Path2Models BMID000000141595: Arachidonic acid metabolism
Organism: Nitratifractor salsuginis (strain DSM 16511 / JCM 12458 / E9I37-1)
1 reaction and 2 genes.
The model assigns no subsystems; reactions are grouped by the KEGG pathway of their KEGG reaction, so a group may be only a fragment of its pathway. Arrows are two-way because the pipeline did not curate directions.

reaction | equation | compartment | EC | gene rule | PMID
MNXR59551_i: (5-Glutamyl)-peptide:amino-acid 5-glutamyltransferase | H(+) + an L-amino acid + leukotriene C4 <=> 5-L-glutamyl amino acid + leukotriene D4 | intracellular | 2.3.2.2 | Nitsa_0686 or MetaCyc_GHWN_707_MONOMER | -